Lactobacillus rhamnosus strain P4 (Tjmoutinho/Lactobacillus): Purine metabolism
Organism: Lacticaseibacillus rhamnosus
52 reactions and 46 genes.
The model file names no subsystems; reactions are grouped by the subsystem or pathway that their identifiers have in BiGG, VMH, KEGG or MetaCyc, so a group may be only a fragment of its pathway.

reaction | equation | compartment | EC | gene rule | PMID
rxn00062_c: ATP phosphohydrolase (protein-secreting) | H2O + ATP -> ADP + Phosphate + H+ | cytosol | 3.6.1.15, 3.6.1.3, 3.6.1.5 | 47715_._330_._peg_._1544 or 47715_._330_._peg_._1578 | -
rxn00242_c: guanosine-3',5'-bis(diphosphate) 3'-diphosphohydrolase | H2O + Guanosine 3',5'-bis(diphosphate) -> PPi + GDP | cytosol | 3.1.7.2 | 47715_._330_._peg_._1972 | -
rxn00097_c: ATP:AMP phosphotransferase | ATP + AMP + H+ <-> 2 ADP | cytosol | 2.7.4.3 | 47715_._330_._peg_._1351 | -
rxn05234_c: 2'-Deoxyguanosine 5'-triphosphate:oxydized-thioredoxin 2'-oxidoreductase | GTP + trdrd -> H2O + dGTP + trdox | cytosol | 1.17.4.2 | 47715_._330_._peg_._1469 | -
rxn01353_c: ATP:dGDP phosphotransferase | ATP + dGDP <-> ADP + dGTP | cytosol | 2.7.4.6 | 47715_._330_._peg_._199 | -
rxn01444_c: ATP:deoxyguanosine 5'-phosphotransferase | ATP + Deoxyguanosine <-> ADP + H+ + dGMP | cytosol | 2.7.1.113 | (47715_._330_._peg_._1141 and 47715_._330_._peg_._1141) or 47715_._330_._peg_._1141 | -
rxn01509_c: ATP:(d)GMP phosphotransferase | ATP + H+ + dGMP <-> ADP + dGDP | cytosol | 2.7.4.12, 2.7.4.8 | 47715_._330_._peg_._2543 or 47715_._330_._peg_._2543 | -
rxn00790_c: 5-phosphoribosylamine:diphosphate phospho-alpha-D-ribosyltransferase (glutamate-amidating) | H2O + L-Glutamine + PRPP -> PPi + L-Glutamate + H+ + 5-Phosphoribosylamine | cytosol | 2.4.2.14 | 47715_._330_._peg_._2331 or 47715_._330_._peg_._1620 | -
rxn02895_c: 5-Phospho-D-ribosylamine:glycine ligase (ADP-forming) | ATP + Glycine + 5-Phosphoribosylamine -> ADP + Phosphate + H+ + GAR | cytosol | 6.3.4.13 | 47715_._330_._peg_._2336 | -
rxn03004_c: 10-Formyltetrahydrofolate:5'-phosphoribosylglycinamide formyltransferase | 10-Formyltetrahydrofolate + GAR <-> H+ + Tetrahydrofolate + N-Formyl-GAR | cytosol | 2.1.2.2 | 47715_._330_._peg_._2333 or 47715_._330_._peg_._2333 | -
rxn03137_c: 10-Formyltetrahydrofolate:5'-phosphoribosyl-5-amino-4-imidazolecarboxamide formyltransferase | 10-Formyltetrahydrofolate + AICAR <-> Tetrahydrofolate + FAICAR | cytosol | 2.1.2.3 | (47715_._330_._peg_._1973 or 47715_._330_._peg_._2159 or 47715_._330_._peg_._2295 or 47715_._330_._peg_._2334 or 47715_._330_._peg_._2647 or 47715_._330_._peg_._3060 or 47715_._330_._peg_._419 or 47715_._330_._peg_._61) and 47715_._330_._peg_._2334 | -
rxn00832_c: IMP 1,2-hydrolase (decyclizing) | H2O + IMP <-> FAICAR | cytosol | 2.1.2.3, 3.5.4.10 | (47715_._330_._peg_._1973 or 47715_._330_._peg_._2159 or 47715_._330_._peg_._2295 or 47715_._330_._peg_._2334 or 47715_._330_._peg_._2647 or 47715_._330_._peg_._3060 or 47715_._330_._peg_._419 or 47715_._330_._peg_._61) and 47715_._330_._peg_._2334 | -
rxn03084_c: 5'-Phosphoribosylformylglycinamide:L-glutamine amido-ligase (ADP-forming) | H2O + ATP + L-Glutamine + N-Formyl-GAR -> ADP + Phosphate + L-Glutamate + H+ + 5'-Phosphoribosylformylglycinamidine | cytosol | 6.3.5.3 | 47715_._330_._peg_._2328 and 47715_._330_._peg_._2329 and 47715_._330_._peg_._2330 | -
rxn02937_c: 2-(Formamido)-N1-(5-phosphoribosyl)acetamidine cyclo-ligase (ADP-forming) | ATP + 5'-Phosphoribosylformylglycinamidine <-> ADP + Phosphate + H+ + AIR | cytosol | 6.3.3.1 | 47715_._330_._peg_._2332 or 47715_._330_._peg_._2332 | -
rxn00237_c: ATP:GDP phosphotransferase | ATP + GDP <-> ADP + GTP | cytosol | 2.7.4.6 | 47715_._330_._peg_._199 | -
rxn01548_c: guanosine:phosphate alpha-D-ribosyltransferase | Phosphate + Guanosine <-> Guanine + Ribose 1-phosphate | cytosol | 2.4.2.1, 2.4.2.15 | 47715_._330_._peg_._1664 | -
rxn00915_c: GMP:diphosphate 5-phospho-alpha-D-ribosyltransferase | PRPP + Guanine -> PPi + H+ + GMP | cytosol | 2.4.2.22, 2.4.2.7, 2.4.2.8 | 47715_._330_._peg_._1395 | -
rxn00837_c: inosine-5'-phosphate:NADP+ oxidoreductase (aminating) | NADPH + 2 H+ + GMP -> NADP + NH3 + IMP | cytosol | 1.6.6.8, 1.7.1.7 | 47715_._330_._peg_._394 | -
rxn00838_c: IMP:L-aspartate ligase (GDP-forming) | GTP + L-Aspartate + IMP -> Phosphate + GDP + 2 H+ + Adenylosuccinate | cytosol | 6.3.4.4 | 47715_._330_._peg_._1463 | -
rxn00800_c: N6-(1,2-dicarboxyethyl)AMP AMP-lyase (fumarate-forming) | Adenylosuccinate <-> AMP + Fumarate | cytosol | 4.3.2.2 | 47715_._330_._peg_._1051 or 47715_._330_._peg_._1051 | -
rxn03136_c: 1-(5'-Phosphoribosyl)-5-amino-4-(N-succinocarboxamide)-imidazole AMP-lyase | SAICAR <-> H+ + Fumarate + AICAR | cytosol | 4.3.2.2 | 47715_._330_._peg_._1051 or 47715_._330_._peg_._1051 | -
rxn00834_c: IMP:NAD+ oxidoreductase | H2O + NAD + IMP <-> NADH + H+ + XMP | cytosol | 1.1.1.205 | 47715_._330_._peg_._339 | -
rxn00239_c: ATP:GMP phosphotransferase | ATP + H+ + GMP <-> ADP + GDP | cytosol | 2.7.4.8 | 47715_._330_._peg_._2543 or 47715_._330_._peg_._2543 | -
rxn01446_c: Deoxyguanosine:orthophosphate ribosyltransferase | Phosphate + Deoxyguanosine <-> Guanine + deoxyribose-1-phosphate | cytosol | 2.4.2.1, 2.4.2.4 | 47715_._330_._peg_._1664 | -
rxn01225_c: Guanine aminohydrolase | H2O + H+ + Guanine -> NH3 + XAN | cytosol | 3.5.4.3 | 47715_._330_._peg_._1067 or 47715_._330_._peg_._1855 | -
rxn01544_c: XMP:pyrophosphate phosphoribosyltransferase | PRPP + XAN -> PPi + H+ + XMP | cytosol | 2.4.2.22, 2.4.2.8 | 47715_._330_._peg_._1395 or 47715_._330_._peg_._1048 | -
rxn01649_c: Xanthosine:orthophosphate ribosyltransferase | Phosphate + Xanthosine <-> XAN + Ribose 1-phosphate | cytosol | 2.4.2.-, 2.4.2.1 | 47715_._330_._peg_._1664 | -
rxn01358_c: inosine:phosphate alpha-D-ribosyltransferase | Phosphate + Inosine <-> HYXN + Ribose 1-phosphate | cytosol | 2.4.2.1, 2.4.2.15 | 47715_._330_._peg_._1664 | -
rxn00836_c: IMP:diphosphate phospho-D-ribosyltransferase | PRPP + HYXN -> PPi + H+ + IMP | cytosol | 2.4.2.8 | 47715_._330_._peg_._1395 | -
rxn01985_c: Deoxyinosine:orthophosphate ribosyltransferase | Phosphate + Deoxyinosine <-> HYXN + deoxyribose-1-phosphate | cytosol | 2.4.2.1, 2.4.2.4 | 47715_._330_._peg_._1664 | -
rxn01859_c: Deoxyadenosine:orthophosphate ribosyltransferase | Phosphate + Deoxyadenosine <-> Adenine + deoxyribose-1-phosphate | cytosol | 2.4.2.1 | 47715_._330_._peg_._1664 | -
rxn00139_c: AMP:diphosphate phospho-D-ribosyltransferase | PRPP + Adenine -> PPi + AMP + H+ | cytosol | 2.4.2.7, 2.4.2.8 | 47715_._330_._peg_._2621 | -
rxn01138_c: Adenosine:phosphate alpha-D-ribosyltransferase | Phosphate + Adenosine <-> Adenine + Ribose 1-phosphate | cytosol | 2.4.2.1 | 47715_._330_._peg_._1664 | -
rxn06205_c: urate-3-ribonucleoside:phosphate D-ribosyltransferase | Phosphate + Urate-3-ribonucleoside <-> Urate + Ribose 1-phosphate | cytosol | 2.4.2.16 | 47715_._330_._peg_._1854 | -
rxn03147_c: 1-(5-Phosphoribosyl)-5-amino-4-carboxyimidazole:L-aspartate ligase (ADP-forming) | ATP + L-Aspartate + 5'-Phosphoribosyl-4-carboxy-5-aminoimidazole -> ADP + Phosphate + H+ + SAICAR | cytosol | 6.3.2.6 | 47715_._330_._peg_._2327 or 47715_._330_._peg_._2332 | -
rxn00515_c: ATP:IDP phosphotransferase | ATP + IDP <-> ADP + ITP | cytosol | 2.7.4.6 | 47715_._330_._peg_._199 | -
rxn00775_c: ADPribose ribophosphohydrolase | H2O + ADPribose -> AMP + 2 H+ + ribose-5-phosphate | cytosol | 3.6.1.-, 3.6.1.13, 3.6.1.21 | 47715_._330_._peg_._1220 or 47715_._330_._peg_._949 | -
rxn01508_c: ATP:deoxyadenosine 5'-phosphotransferase | ATP + Deoxyadenosine <-> ADP + H+ + dAMP | cytosol | 2.7.1.76 | 47715_._330_._peg_._1141 and 47715_._330_._peg_._1141 | -
rxn01127_c: ATP:dAMP phosphotransferase | ATP + H+ + dAMP <-> ADP + dADP | cytosol | 2.7.4.11, 2.7.4.3 | 47715_._330_._peg_._1351 | -
rxn00839_c: ATP:dADP phosphotransferase | ATP + dADP <-> ADP + dATP | cytosol | 2.7.4.6 | 47715_._330_._peg_._199 | -
rxn05231_c: 2'-Deoxyadenosine 5'-diphosphate:oxidized-thioredoxin 2'-oxidoreductase | ADP + trdrd -> H2O + dADP + trdox | cytosol | 1.17.4.1 | 47715_._330_._peg_._210 and 47715_._330_._peg_._598 and 47715_._330_._peg_._599 | -
rxn00303_c: ATP:GTP 3'-diphosphotransferase | ATP + GTP <-> AMP + 2 H+ + Guanosine 5'-triphosphate,3'-diphosphate | cytosol | 2.7.6.5 | 47715_._330_._peg_._1972 or 47715_._330_._peg_._403 | -
rxn00065_c: ATP diphosphate-lyase (cyclizing; 3',5'-cyclic-AMP-forming) | ATP -> PPi + H+ + cAMP | cytosol | 4.6.1.1 | 47715_._330_._peg_._404 or 47715_._330_._peg_._404 | -
rxn02521_c: 2',3'-Cyclic AMP 3'-nucleotidohydrolase | H2O + 2',3'-Cyclic AMP -> H+ + 3'-AMP | cytosol | 3.1.4.16 | 47715_._330_._peg_._800 | -
rxn03483_c: 2',3'-Cyclic GMP 3'-nucleotidohydrolase | H2O + 2',3'-Cyclic GMP -> H+ + Gp | cytosol | 3.1.4.16 | 47715_._330_._peg_._800 | -
rxn00134_c: ATP:adenosine 5'-phosphotransferase | ATP + Adenosine <-> ADP + AMP + H+ | cytosol | 2.7.1.20, 2.7.1.74 | 47715_._330_._peg_._2105 | -
rxn05233_c: 2'-Deoxyguanosine 5'-diphosphate:oxidized-thioredoxin 2'-oxidoreductase | GDP + trdrd -> H2O + dGDP + trdox | cytosol | 1.17.4.1 | 47715_._330_._peg_._210 and 47715_._330_._peg_._598 and 47715_._330_._peg_._599 | -
rxn04453_c: 5-Hydroxyisourate amidohydrolase | H2O + 5-Hydroxyisourate -> H+ + 5-Hydroxy-2-oxo-4-ureido-2,5-dihydro-1H-imidazole-5-carboxylate | cytosol | 3.5.2.17 | 47715_._330_._peg_._581 | -
rxn04457_c: rxn04457 | 5-Hydroxy-2-oxo-4-ureido-2,5-dihydro-1H-imidazole-5-carboxylate -> CO2 + (R)-Allantoin | cytosol | - | - | -
rxn01858_c: Deoxyadenosine aminohydrolase | H2O + H+ + Deoxyadenosine -> NH3 + Deoxyinosine | cytosol | 3.5.4.4 | 47715_._330_._peg_._1855 | -
rxn01137_c: Adenosine aminohydrolase | H2O + H+ + Adenosine -> NH3 + Inosine | cytosol | 3.5.4.4 | 47715_._330_._peg_._1855 | -
rxn05232_c: 2'-Deoxyadenosine 5'-triphosphate:oxydized-thioredoxin 2'-oxidoreductase | ATP + trdrd -> H2O + dATP + trdox | cytosol | 1.17.4.2 | 47715_._330_._peg_._1469 | -